Amino sugar and nucleotide sugar metabolism in Lactobacillus acetotolerans
Subsystem of Lactobacillus acetotolerans strain UBA5511 (Tjmoutinho/Lactobacillus), a genome-scale metabolic model of Lactobacillus acetotolerans. It holds 12 reactions and 11 genes.
The model file names no subsystems; reactions are grouped by the subsystem or pathway that their identifiers have in BiGG, VMH, KEGG or MetaCyc, so a group may be only a fragment of its pathway.

reaction | equation | compartment | EC | gene rule | PMID
CDP-3,6-dideoxy-D-glucose 2-epimerase | CDPparatose <=> CDPtyvelose | cytosol | 5.1.3.10 | 1600_._23_._peg_._176 | -
N-Acetyl-D-glucosamine-6-phosphate amidohydrolase | H2O + N-Acetyl-D-glucosamine 6-phosphate <=> Acetate + D-Glucosamine phosphate | cytosol | 3.5.1.25 | 1600_._23_._peg_._964 | -
D-glucosamine-6-phosphate aminohydrolase (ketol isomerizing) | H2O + D-Glucosamine phosphate => NH3 + D-fructose-6-phosphate | cytosol | 3.5.99.6 | 1600_._23_._peg_._51 | -
D-Glucosamine 1-phosphate 1,6-phosphomutase | D-Glucosamine1-phosphate <=> D-Glucosamine phosphate | cytosol | 5.4.2.10 | 1600_._23_._peg_._22 | -
UDP-N-acetylmuramate:NADP+ oxidoreductase | NADP + UDP-MurNAc <=> NADPH + H+ + UDP-N-acetylglucosamine enolpyruvate | cytosol | 1.1.1.158, 1.3.1.98 | 1600_._23_._peg_._18 or 1600_._23_._peg_._19 | -
Phosphoenolpyruvate:UDP-N-acetyl-D-glucosamine 1-carboxyvinyl-transferase | UDP-N-acetylglucosamine + Phosphoenolpyruvate <=> Phosphate + UDP-N-acetylglucosamine enolpyruvate | cytosol | 2.5.1.7 | 1600_._23_._peg_._332 | -
Acetyl-CoA:D-glucosamine-1-phosphate N-acetyltransferase | Acetyl-CoA + D-Glucosamine1-phosphate => CoA + H+ + N-Acetyl-D-glucosamine1-phosphate | cytosol | 2.3.1.157 | 1600_._23_._peg_._1299 and 1600_._23_._peg_._1299 | -
UTP:N-acetyl-alpha-D-glucosamine-1-phosphate uridylyltransferase | UTP + N-Acetyl-D-glucosamine1-phosphate <=> PPi + UDP-N-acetylglucosamine | cytosol | 2.7.7.23 | 1600_._23_._peg_._1299 and 1600_._23_._peg_._1299 | -
UDP-N-acetyl-D-glucosamine 2-epimerase | H2O + UDP-N-acetylglucosamine => UDP + N-Acetyl-D-mannosamine | cytosol | 3.2.1.183, 5.1.3.14 | 1600_._23_._peg_._176 | -
UDP-N-acetyl-D-glucosamine 4-epimerase | UDP-N-acetylglucosamine <=> UDP-N-acetyl-D-galactosamine | cytosol | 5.1.3.2, 5.1.3.7 | 1600_._23_._peg_._1058 or 1600_._23_._peg_._119 | -
UDP-N-acetyl-D-glucosamine 2-epimerase | UDP-N-acetylglucosamine <=> UDP-N-acetyl-D-mannosamine | cytosol | 5.1.3.14 | 1600_._23_._peg_._176 | -
ATP:D-galacturonate 1-phosphotransferase | ATP + D-Galacturonate <=> ADP + H+ + D-Galacturonate 1-phosphate | cytosol | 2.7.1.44 | 1600_._23_._peg_._999 | -